A KEGG organism pathway
Organism: Chlamydia trachomatis C/TW-3 (Prokaryotes > Bacteria > Chlamydiota > Chlamydia)
Projected from a reference pathway through KEGG orthologs, so not all of it need apply to this organism.

## Reaction sequence 1
Step 1: D-Fructose 6-phosphate => D-Glucosamine 6-phosphate. L-Glutamine + D-Fructose 6-phosphate <=> L-Glutamate + D-Glucosamine 6-phosphate (R00768, EC 2.6.1.16). Catalysed by glutamine---fructose-6-phosphate transaminase (isomerizing): CTW3_04585.
Step 2: D-Glucosamine 6-phosphate => alpha-D-Glucosamine 1-phosphate. alpha-D-Glucosamine 1-phosphate <=> D-Glucosamine 6-phosphate (R02060, EC 5.4.2.10). Catalysed by phosphoglucosamine mutase: glmM (CTW3_04580).
Step 3: alpha-D-Glucosamine 1-phosphate => N-Acetyl-alpha-D-glucosamine 1-phosphate. Acetyl-CoA + alpha-D-Glucosamine 1-phosphate <=> CoA + N-Acetyl-alpha-D-glucosamine 1-phosphate (R05332, EC 2.3.1.157). Catalysed by bifunctional UDP-N-acetylglucosamine pyrophosphorylase / glucosamine-1-phosphate N-acetyltransferase: CTW3_03465.
Step 4: N-Acetyl-alpha-D-glucosamine 1-phosphate => UDP-N-acetyl-alpha-D-glucosamine. UTP + N-Acetyl-alpha-D-glucosamine 1-phosphate <=> Diphosphate + UDP-N-acetyl-alpha-D-glucosamine (R00416, EC 2.7.7.23). Catalysed by UDP-N-acetylglucosamine/UDP-N-acetylgalactosamine diphosphorylase: CTW3_03990; bifunctional UDP-N-acetylglucosamine pyrophosphorylase / glucosamine-1-phosphate N-acetyltransferase: CTW3_03465.
Step 5: UDP-N-acetyl-alpha-D-glucosamine => UDP-N-acetyl-3-(1-carboxyvinyl)-D-glucosamine. Phosphoenolpyruvate + UDP-N-acetyl-alpha-D-glucosamine <=> UDP-N-acetyl-3-(1-carboxyvinyl)-D-glucosamine + Orthophosphate (R00660, EC 2.5.1.7). Catalysed by UDP-N-acetylglucosamine 1-carboxyvinyltransferase: CTW3_02515.
Step 6: UDP-N-acetyl-3-(1-carboxyvinyl)-D-glucosamine => UDP-N-acetylmuramate. UDP-N-acetylmuramate + NAD+ <=> UDP-N-acetyl-3-(1-carboxyvinyl)-D-glucosamine + NADH + H+ (R03191, EC 1.3.1.98). Catalysed by UDP-N-acetylmuramate dehydrogenase: CTW3_04670. Alternatively: UDP-N-acetylmuramate + NADP+ <=> UDP-N-acetyl-3-(1-carboxyvinyl)-D-glucosamine + NADPH + H+ (R03192, EC 1.3.1.98). Catalysed by UDP-N-acetylmuramate dehydrogenase: CTW3_04670.

## Reaction sequence 2 (genes listed for only part of it)
Step 1: D-Ribulose 5-phosphate => D-Arabinose 5-phosphate. D-Arabinose 5-phosphate <=> D-Ribulose 5-phosphate (R01530, EC 5.3.1.13). Catalysed by arabinose-5-phosphate isomerase: CTW3_02180.
Step 2: D-Arabinose 5-phosphate => 3-Deoxy-D-manno-octulosonate 8-phosphate. 3-Deoxy-D-manno-octulosonate 8-phosphate + Orthophosphate <=> Phosphoenolpyruvate + D-Arabinose 5-phosphate + H2O (R03254, EC 2.5.1.55). Catalysed by 2-dehydro-3-deoxyphosphooctonate aldolase (KDO 8-P synthase): CTW3_03620.
Step 3: 3-Deoxy-D-manno-octulosonate 8-phosphate => 3-Deoxy-D-manno-octulosonate. Reaction R03350. No gene is listed for this step.
Step 4: 3-Deoxy-D-manno-octulosonate => CMP-3-deoxy-D-manno-octulosonate. CTP + 3-Deoxy-D-manno-octulosonate <=> Diphosphate + CMP-3-deoxy-D-manno-octulosonate (R03351, EC 2.7.7.38). Catalysed by 3-deoxy-manno-octulosonate cytidylyltransferase (CMP-KDO synthetase): CTW3_00985.

## Further reactions
D-Mannose 6-phosphate <=> D-Mannose 1-phosphate (R01818, EC 5.4.2.8). Catalysed by phosphomannomutase: CTW3_01595.
N-Acetyl-alpha-D-galactosamine 1-phosphate => UDP-N-acetyl-D-galactosamine. UTP + N-Acetyl-alpha-D-galactosamine 1-phosphate <=> Diphosphate + UDP-N-acetyl-D-galactosamine (R10183, EC 2.7.7.83). Catalysed by UDP-N-acetylglucosamine/UDP-N-acetylgalactosamine diphosphorylase: CTW3_03990.
D-Glucose 1-phosphate => ADP-glucose. ATP + D-Glucose 1-phosphate <=> Diphosphate + ADP-glucose (R00948, EC 2.7.7.27). Catalysed by glucose-1-phosphate adenylyltransferase: CTW3_02720.
alpha-D-Glucose 6-phosphate <=> D-Fructose 6-phosphate (R13199, EC 5.3.1.9). Catalysed by glucose-6-phosphate isomerase: pgi (CTW3_02060).

Name of this pathway: Biosynthesis of nucleotide sugars - Chlamydia trachomatis C/TW-3
KEGG pathway ctct01250
Class: Pathway map

## Modules complete in this genome
UDP-GlcNAc biosynthesis, prokaryotes, Fru-6P => UDP-GlcNAc (M00909)
UDP-MurNAc biosynthesis, Fru-6P => UDP-MurNAc (M00995)
